# Metabolic pathways - Saimiri boliviensis boliviensis (Bolivian squirrel monkey) (part 7 of 14)
KEGG pathway sbq01100
Organism: Saimiri boliviensis boliviensis (Bolivian squirrel monkey) (Eukaryotes > Animals > Mammals > Primates)
Projected from a reference pathway through KEGG orthologs, so not all of it need apply to this organism.

Further reactions
  3-Methyl-2-oxobutanoic acid <=> L-Valine. L-Valine + 2-Oxoglutarate <=> 3-Methyl-2-oxobutanoic acid + L-Glutamate (R01214, EC 2.6.1.42). Catalysed by branched-chain amino acid aminotransferase: BCAT2, BCAT1.
  (S)-3-Methyl-2-oxopentanoic acid <=> L-Isoleucine. L-Isoleucine + 2-Oxoglutarate <=> (S)-3-Methyl-2-oxopentanoic acid + L-Glutamate (R02199, EC 2.6.1.42). Catalysed by branched-chain amino acid aminotransferase: BCAT2, BCAT1.
  D-Glycerate <=> 2-Phospho-D-glycerate. D-Glycerate + ATP <=> 2-Phospho-D-glycerate + ADP (R08572, EC 2.7.1.165). Catalysed by glycerate 2-kinase: GLYCTK (101052276).
  L-Glutamate <=> L-Glutamyl-tRNA(Glu). tRNA(Glu) + L-Glutamate + ATP <=> L-Glutamyl-tRNA(Glu) + Diphosphate + AMP (R05578, EC 6.1.1.17). Catalysed by glutamyl-tRNA synthetase: EARS2 (101037061); bifunctional glutamyl/prolyl-tRNA synthetase: EPRS (101042996).
  Malonyl-[acp] methyl ester <=> 3-Ketoglutaryl-[acp] methyl ester. Malonyl-[acp] methyl ester + Malonyl-[acyl-carrier protein] <=> 3-Ketoglutaryl-[acp] methyl ester + CO2 + Acyl-carrier protein (R10115, EC 2.3.1.179). Catalysed by 3-oxoacyl-[acyl-carrier-protein] synthase II: OXSM.
  Glutaryl-[acp] methyl ester <=> 3-Ketopimeloyl-[acp] methyl ester. Glutaryl-[acp] methyl ester + Malonyl-[acyl-carrier protein] <=> 3-Ketopimeloyl-[acp] methyl ester + CO2 + Acyl-carrier protein (R10119, EC 2.3.1.179). Catalysed by 3-oxoacyl-[acyl-carrier-protein] synthase II: OXSM.
  Dodecanoyl-[acyl-carrier protein] <=> Dodecanoic acid. Dodecanoyl-[acyl-carrier protein] + H2O <=> Acyl-carrier protein + Dodecanoic acid (R04014, EC 3.1.2.21). Catalysed by medium-chain acyl-[acyl-carrier-protein] hydrolase: OLAH (101043966).
  Uridine <=> alpha-D-Ribose 1-phosphate. Uridine + Orthophosphate <=> Uracil + alpha-D-Ribose 1-phosphate (R01876, EC 2.4.2.3). Catalysed by uridine phosphorylase: UPP1 (101038454), UPP2 (101051132).
  Riboflavin <=> FMN. ATP + Riboflavin <=> ADP + FMN (R00549, EC 2.7.1.26). Catalysed by riboflavin kinase: 101033365, RFK (101050909).
  FMN <=> FAD. ATP + FMN <=> Diphosphate + FAD (R00161, EC 2.7.7.2). Catalysed by FAD synthetase: FLAD1 (101032244).
  5-Methoxy-2-methyl-3-(all-trans-polyprenyl)benzene-1,4-diol <=> 3-Demethylubiquinol. 5-Methoxy-2-methyl-3-(all-trans-polyprenyl)benzene-1,4-diol + Reduced acceptor + Oxygen <=> 3-Demethylubiquinol + Acceptor + H2O (R12067, EC 1.14.99.60). Catalysed by 3-demethoxyubiquinol 3-hydroxylase: COQ7.
  L-Cystathionine <=> L-Homocysteine. L-Cystathionine + H2O <=> L-Homocysteine + Ammonia + Pyruvate (R01286, EC 4.4.1.13). Catalysed by kynurenine---oxoglutarate transaminase / cysteine-S-conjugate beta-lyase / glutamine---phenylpyruvate transaminase: CCBL1 (101034905), CCBL2 (101049363).
  L-Homocysteine <=> L-Methionine. 5-Methyltetrahydrofolate + L-Homocysteine <=> Tetrahydrofolate + L-Methionine (R00946, EC 2.1.1.13). Catalysed by 5-methyltetrahydrofolate--homocysteine methyltransferase: MTR (101053556).
  Cob(II)yrinate a,c diamide <=> Adenosyl cobyrinate a,c diamide. 2 ATP + 2 Cob(II)yrinate a,c diamide + [Reduced NADPH---hemoprotein reductase] <=> 2 Triphosphate + 2 Adenosyl cobyrinate a,c diamide + [Oxidized NADPH---hemoprotein reductase] (R12184, EC 2.5.1.17). Catalysed by cob(I)alamin adenosyltransferase: MMAB (101030642).
  5-Carboxy-2-pentenoyl-CoA <=> (3S)-3-Hydroxyadipyl-CoA. 5-Carboxy-2-pentenoyl-CoA + H2O <=> (3S)-3-Hydroxyadipyl-CoA (R06942, EC 4.2.1.17). Catalysed by enoyl-CoA hydratase: ECHS1; enoyl-CoA hydratase / 3-hydroxyacyl-CoA dehydrogenase / 3,2-trans-enoyl-CoA isomerase: EHHADH; enoyl-CoA hydratase / long-chain 3-hydroxyacyl-CoA dehydrogenase: HADHA.
  (3S)-3-Hydroxyadipyl-CoA <=> 3-Oxoadipyl-CoA. (3S)-3-Hydroxyadipyl-CoA + NAD+ <=> 3-Oxoadipyl-CoA + NADH + H+ (R06941, EC 1.1.1.35). Catalysed by 3-hydroxyacyl-CoA dehydrogenase: HADH; enoyl-CoA hydratase / 3-hydroxyacyl-CoA dehydrogenase / 3,2-trans-enoyl-CoA isomerase: EHHADH.
  D-Fructose 6-phosphate <=> D-Mannose 6-phosphate. D-Mannose 6-phosphate <=> D-Fructose 6-phosphate (R00772, EC 5.3.1.8). Catalysed by mannose-6-phosphate isomerase: MPI (101036209).
  L-Galactose <=> L-Galactono-1,4-lactone. L-Galactose + NAD+ <=> L-Galactono-1,4-lactone + NADH + H+ (R07675, EC 1.1.1.122). Catalysed by D-threo-aldose 1-dehydrogenase: HSD17B14 (101038719).
  Oxaloacetate <=> L-Aspartate. L-Aspartate + 2-Oxoglutarate <=> Oxaloacetate + L-Glutamate (R00355, EC 2.6.1.1). Catalysed by aspartate aminotransferase, cytoplasmic: GOT1L1, GOT1; aspartate aminotransferase, mitochondrial: GOT2.
  Pyruvate <=> L-Alanine. L-Alanine + 2-Oxoglutarate <=> Pyruvate + L-Glutamate (R00258, EC 2.6.1.2). Catalysed by alanine transaminase: GPT (101049559), GPT2 (101051222).
  L-Glutamate <=> N-Acetyl-L-glutamate. Acetyl-CoA + L-Glutamate <=> CoA + N-Acetyl-L-glutamate (R00259, EC 2.3.1.1). Catalysed by N-acetylglutamate synthase: NAGS (101049265).
  7,8-Dihydroneopterin 3'-triphosphate <=> 6-Carboxy-5,6,7,8-tetrahydropterin. 7,8-Dihydroneopterin 3'-triphosphate + H2O <=> 6-Carboxy-5,6,7,8-tetrahydropterin + Acetaldehyde + Triphosphate (R09959, EC 4.1.2.50). Catalysed by 6-pyruvoyltetrahydropterin/6-carboxytetrahydropterin synthase: PTS.
  Acetate <=> Acetyl-CoA. ATP + Acetate + CoA <=> AMP + Diphosphate + Acetyl-CoA (R00235, EC 6.2.1.1). Catalysed by acetyl-CoA synthetase: ACSS2 (101045894), ACSS1 (101049041).
  L-Gulonate <=> L-Gulono-1,4-lactone. L-Gulono-1,4-lactone + H2O <=> L-Gulonate (R02933, EC 3.1.1.17). Catalysed by gluconolactonase: RGN (101038710).
  2-Oxo-3-hydroxy-4-phosphobutanoate <=> O-Phospho-4-hydroxy-L-threonine. O-Phospho-4-hydroxy-L-threonine + 2-Oxoglutarate <=> 2-Oxo-3-hydroxy-4-phosphobutanoate + L-Glutamate (R05085, EC 2.6.1.52). Catalysed by phosphoserine aminotransferase: PSAT1.
  Pyridoxine phosphate <=> Pyridoxal phosphate. Pyridoxine phosphate + Oxygen <=> Hydrogen peroxide + Pyridoxal phosphate (R00278, EC 1.4.3.5). Catalysed by pyridoxamine 5'-phosphate oxidase: PNPO (101033601).
  Thiamin monophosphate <=> Thiamine. Thiamin monophosphate + H2O <=> Thiamine + Orthophosphate (R02135, EC 3.1.3.1, 3.1.3.2). Catalysed by alkaline phosphatase: ALPI, ALPL; low molecular weight phosphotyrosine protein phosphatase: ACP1 (101030694).
  Thiamine <=> Thiamin diphosphate. ATP + Thiamine <=> AMP + Thiamin diphosphate (R00619, EC 2.7.6.2). Catalysed by thiamine pyrophosphokinase: TPK1 (101048859).
  L-Tryptophan <=> Tryptamine. L-Tryptophan <=> Tryptamine + CO2 (R00685, EC 4.1.1.105, 4.1.1.28). Catalysed by aromatic-L-amino-acid/L-tryptophan decarboxylase: DDC.
  2-trans,6-trans-Farnesal <=> Farnesoic acid. 2-trans,6-trans-Farnesal + NAD+ + H2O <=> Farnesoic acid + NADH + H+ (R08146, EC 1.2.1.3). Catalysed by aldehyde dehydrogenase (NAD+): ALDH16A1, ALDH2, ALDH1B1, ALDH3A2.
  L-Threonine <=> 2-Oxobutanoate. L-Threonine <=> 2-Oxobutanoate + Ammonia (R00996, EC 4.3.1.19). Catalysed by L-serine/L-threonine ammonia-lyase: SDS (101039295), SDSL (101039604).
  L-Cystathionine <=> L-Cysteine. L-Cystathionine + H2O <=> L-Cysteine + Ammonia + 2-Oxobutanoate (R01001, EC 4.4.1.1). Catalysed by cystathionine gamma-lyase: CTH (101040933).
  L-Tyrosine <=> Tyramine. L-Tyrosine <=> Tyramine + CO2 (R00736, EC 4.1.1.28). Catalysed by aromatic-L-amino-acid/L-tryptophan decarboxylase: DDC.
  Ammonia <=> L-Glutamine. ATP + L-Glutamate + Ammonia <=> ADP + Orthophosphate + L-Glutamine (R00253, EC 6.3.1.2). Catalysed by glutamine synthetase: GLUL (101040323).
  (2R)-3-Sulfolactate <=> 3-Sulfopyruvate. (2R)-3-Sulfolactate + NAD+ <=> 3-Sulfopyruvate + NADH + H+ (R07136, EC 1.1.1.37). Catalysed by malate dehydrogenase: MDH1; malate dehydrogenase: MDH2.
  N-Acetylornithine <=> L-Ornithine. N-Acetylornithine + H2O <=> Acetate + L-Ornithine (R00669, EC 3.5.1.14). Catalysed by aminoacylase: ACY1 (101027476).
  L-Aspartate <=> beta-Alanine. L-Aspartate <=> beta-Alanine + CO2 (R00489, EC 4.1.1.11, 4.1.1.15). Catalysed by glutamate decarboxylase: GAD2, GAD1; sulfinoalanine decarboxylase / aspartate 1-decarboxylase: GADL1 (101044432), CSAD (101051872).
  Acetoacetate <=> (R)-3-Hydroxybutanoate. (R)-3-Hydroxybutanoate + NAD+ <=> Acetoacetate + NADH + H+ (R01361, EC 1.1.1.30). Catalysed by 3-hydroxybutyrate dehydrogenase: BDH1 (101032177).
  Sarcosine <=> Glycine. Sarcosine + H2O + Oxygen <=> Glycine + Formaldehyde + Hydrogen peroxide (R00610, EC 1.5.3.1). Catalysed by sarcosine oxidase / L-pipecolate oxidase: PIPOX (101027876).
  L-Serine <=> Pyruvate. L-Serine <=> Pyruvate + Ammonia (R00220, EC 4.3.1.17, 4.3.1.19). Catalysed by L-serine/L-threonine ammonia-lyase: SDS, SDSL.
  Spermine <=> 3-Aminopropanal. Spermine + Oxygen + H2O <=> Spermidine + 3-Aminopropanal + Hydrogen peroxide (R09076, EC 1.5.3.16). Catalysed by spermine oxidase: SMOX (101038093).
  3-Aminopropanal <=> beta-Alanine. 3-Aminopropanal + NAD+ + H2O <=> beta-Alanine + NADH + H+ (R00904, EC 1.2.1.3, 1.2.1.5). Catalysed by aldehyde dehydrogenase (NAD+): ALDH16A1, ALDH2, ALDH1B1, ALDH3A2; aldehyde dehydrogenase (NAD(P)+): ALDH3B2 (101028257), ALDH3A1 (101053003), ALDH3B1 (101054144); aldehyde dehydrogenase family 9 member A1: ALDH9A1; aldehyde dehydrogenase family 7 member A1: ALDH7A1.
  Caffeine <=> 1,7-Dimethylxanthine. Caffeine + NADPH + Oxygen + H+ <=> 1,7-Dimethylxanthine + NADP+ + Formaldehyde + H2O (R07939, EC 1.14.14.1). Catalysed by cytochrome P450 family 1 subfamily A2: 101037899.
  dTDP-glucose <=> dTDP-4-oxo-6-deoxy-D-glucose. dTDP-glucose <=> dTDP-4-oxo-6-deoxy-D-glucose + H2O (R06513, EC 4.2.1.46). Catalysed by dTDP-glucose 4,6-dehydratase: TGDS (101048847).
  N-Acetyl-alpha-D-galactosamine 1-phosphate <=> UDP-N-acetyl-D-galactosamine. UTP + N-Acetyl-alpha-D-galactosamine 1-phosphate <=> Diphosphate + UDP-N-acetyl-D-galactosamine (R10183, EC 2.7.7.83). Catalysed by UDP-N-acetylglucosamine/UDP-N-acetylgalactosamine diphosphorylase: UAP1, UAP1L1.
  Glycerone <=> Glycerone phosphate. ATP + Glycerone <=> ADP + Glycerone phosphate (R01011, EC 2.7.1.29). Catalysed by triose/dihydroxyacetone kinase / FAD-AMP lyase (cyclizing): DAK (101047818).
  L-Arginine <=> Agmatine. L-Arginine <=> Agmatine + CO2 (R00566, EC 4.1.1.19). Catalysed by arginine decarboxylase: AZIN2 (101034456).
  (S)-Malate <=> Pyruvate + CO2. (S)-Malate + NADP+ <=> Pyruvate + CO2 + NADPH + H+ (R00216, EC 1.1.1.40). Catalysed by malate dehydrogenase (oxaloacetate-decarboxylating)(NADP+): ME3 (101038368), ME1 (101039119).
  Sulfate <=> Adenylyl sulfate. ATP + Sulfate <=> Diphosphate + Adenylyl sulfate (R00529, EC 2.7.7.4). Catalysed by 3'-phosphoadenosine 5'-phosphosulfate synthase: PAPSS2 (101040187), PAPSS1 (101049900).
  Adenylyl sulfate <=> 3'-Phosphoadenylyl sulfate. ATP + Adenylyl sulfate <=> ADP + 3'-Phosphoadenylyl sulfate (R00509, EC 2.7.1.25). Catalysed by 3'-phosphoadenosine 5'-phosphosulfate synthase: PAPSS2, PAPSS1.
  2,5-Dioxopentanoate <=> 2-Oxoglutarate. 2,5-Dioxopentanoate + NADP+ + H2O <=> 2-Oxoglutarate + NADPH + H+ (R00264, EC 1.2.1.3). Catalysed by aldehyde dehydrogenase (NAD+): ALDH16A1, ALDH2, ALDH1B1, ALDH3A2.
  Phenylpyruvate <=> L-Phenylalanine. L-Phenylalanine + 2-Oxoglutarate <=> Phenylpyruvate + L-Glutamate (R00694, EC 2.6.1.1, 2.6.1.5). Catalysed by tyrosine aminotransferase: TAT; aspartate aminotransferase, cytoplasmic: GOT1L1, GOT1; aspartate aminotransferase, mitochondrial: GOT2.
  L-Glutamate 5-semialdehyde <=> L-Glutamate. L-Glutamate 5-semialdehyde + NADP+ + H2O <=> L-Glutamate + NADPH + H+ (R13148, EC 1.2.1.88). Catalysed by 1-pyrroline-5-carboxylate dehydrogenase: ALDH4A1 (101039944).
  D-Mannose 6-phosphate <=> 3-Deoxy-D-glycero-D-galacto-non-2-ulopyranosonate 9-phosphate. Phosphoenolpyruvate + D-Mannose 6-phosphate + H2O <=> 3-Deoxy-D-glycero-D-galacto-non-2-ulopyranosonate 9-phosphate + Orthophosphate (R11439, EC 2.5.1.132). Catalysed by sialic acid synthase: NANS.
  3-Deoxy-D-glycero-D-galacto-non-2-ulopyranosonate <=> CMP-3-deoxy-D-glycero-D-galacto-non-2-ulopyranosonate. CTP + 3-Deoxy-D-glycero-D-galacto-non-2-ulopyranosonate <=> Diphosphate + CMP-3-deoxy-D-glycero-D-galacto-non-2-ulopyranosonate (R11441, EC 2.7.7.92). Catalysed by N-acylneuraminate/3-deoxy-D-glycero-D-galacto-nononate cytidylyltransferase: CMAS.
  UDP-glucuronate <=> UDP-D-xylose. UDP-glucuronate <=> UDP-D-xylose + CO2 (R01384, EC 4.1.1.35). Catalysed by UDP-glucuronate decarboxylase: UXS1 (101049118).
  myo-Inositol <=> D-Glucuronate. myo-Inositol + Oxygen <=> D-Glucuronate + H2O (R01184, EC 1.13.99.1). Catalysed by inositol oxygenase: MIOX (101042606).
  N-Acetyl-D-glucosamine <=> N-Acetyl-D-glucosamine 6-phosphate. ATP + N-Acetyl-D-glucosamine <=> ADP + N-Acetyl-D-glucosamine 6-phosphate (R01201, EC 2.7.1.59). Catalysed by N-acetylglucosamine kinase: NAGK (101041792).
  L-Ornithine <=> Putrescine. L-Ornithine <=> Putrescine + CO2 (R00670, EC 4.1.1.17). Catalysed by ornithine decarboxylase: 101039517, ODC1 (101046925).
  Lc3Cer <=> Paragloboside. UDP-D-galactose + Lc3Cer <=> UDP + Paragloboside (R05977, EC 2.4.1.275, 2.4.1.-). Catalysed by beta-1,4-galactosyltransferase 1: B4GALT1; beta-1,4-galactosyltransferase 2: B4GALT2; beta-1,4-galactosyltransferase 3: B4GALT3; beta-1,4-galactosyltransferase 4: B4GALT4 (101029385).
  Hexadecanoic acid <=> Palmitoyl-CoA. ATP + Hexadecanoic acid + CoA <=> AMP + Palmitoyl-CoA + Diphosphate (R01280, EC 6.2.1.3). Catalysed by long-chain-fatty-acid---CoA ligase: ACSL1 (101028636), ACSL5 (101031622), ACSL4 (101033719), ACSL3 (101041309), ACSL6 (101044212); long-chain-fatty-acid---CoA ligase: ACSBG2 (101049112), ACSBG1 (101049877).
  Ubiquinone + NADH + H+ => Ubiquinol + NAD+. Ubiquinone + NADH + H+ + 4 H+ <=> Ubiquinol + NAD+ + 4 H+ (R11945, EC 7.1.1.2). Catalysed by NADH-ubiquinone oxidoreductase chain 1: ND1 (13228911); NADH-ubiquinone oxidoreductase chain 2: ND2 (13228912); NADH-ubiquinone oxidoreductase chain 3: ND3 (13228918); NADH-ubiquinone oxidoreductase chain 4: ND4 (13228910); NADH-ubiquinone oxidoreductase chain 4L: ND4L (13228919); NADH-ubiquinone oxidoreductase chain 5: ND5 (13228907); NADH-ubiquinone oxidoreductase chain 6: ND6 (13228908); NADH dehydrogenase (ubiquinone) Fe-S protein 1: NDUFS1 (101037033); NADH dehydrogenase (ubiquinone) Fe-S protein 2: NDUFS2 (101049213); NADH dehydrogenase (ubiquinone) Fe-S protein 3: NDUFS3 (101031505); NADH dehydrogenase (ubiquinone) Fe-S protein 7: NDUFS7 (101027656); NADH dehydrogenase (ubiquinone) Fe-S protein 8: NDUFS8 (101027721); NADH dehydrogenase (ubiquinone) flavoprotein 1: NDUFV1 (101047545); NADH dehydrogenase (ubiquinone) flavoprotein 2: NDUFV2 (101044354).
  Ubiquinone + Succinate <=> Ubiquinol + Fumarate (R13223, EC 1.3.5.1). Catalysed by succinate dehydrogenase (ubiquinone) flavoprotein subunit: SDHA; succinate dehydrogenase (ubiquinone) iron-sulfur subunit: SDHB.
  D-Ribose 5-phosphate <=> 5-Phospho-alpha-D-ribose 1-diphosphate. ATP + D-Ribose 5-phosphate <=> AMP + 5-Phospho-alpha-D-ribose 1-diphosphate (R01049, EC 2.7.6.1). Catalysed by ribose-phosphate pyrophosphokinase: PRPS2 (101034883), PRPS1 (101039730), PRPS1L1 (101052840).
  (Glc)3 (GlcNAc)2 (Man)9 (PP-Dol)1 + Protein asparagine <=> Dolichyl diphosphate + (Glc)3 (GlcNAc)2 (Man)9 (Asn)1. Protein asparagine + G00008 <=> Dolichyl diphosphate + G00009 (R05976, EC 2.4.99.18). Catalysed by dolichyl-diphosphooligosaccharide---protein glycosyltransferase subunit 4: OST4 (101038302); dolichyl-diphosphooligosaccharide---protein glycosyltransferase: STT3A (101043918), STT3B (101045399); dolichyl-diphosphooligosaccharide---protein glycosyltransferase subunit 1 (ribophorin I): RPN1 (101041519); dolichyl-diphosphooligosaccharide---protein glycosyltransferase subunit 2 (ribophorin II): 101044437; dolichyl-diphosphooligosaccharide---protein glycosyltransferase subunit DAD1/OST2: DAD1 (101043184); dolichyl-diphosphooligosaccharide---protein glycosyltransferase subunit DDOST/WBP1: DDOST (101028855).
  ADP + Orthophosphate <=> ATP + H2O. ATP + H2O <=> ADP + Orthophosphate (R00086, EC 3.6.1.15, 3.6.1.5, 3.6.1.-). Catalysed by adenosinetriphosphatase: ENTPD2 (101027940); apyrase: ENTPD8 (101027723), ENTPD1 (101037434), ENTPD3 (101044080); nucleoside-triphosphatase: NTPCR (101045439).
  Malonyl-[acyl-carrier protein] + Hexadecanoyl-[acp] <=> 3-Oxostearoyl-[acp]. Hexadecanoyl-[acp] + Malonyl-[acyl-carrier protein] <=> 3-Oxostearoyl-[acp] + Acyl-carrier protein + CO2 (R07762, EC 2.3.1.179, 2.3.1.199). Catalysed by 3-oxoacyl-[acyl-carrier-protein] synthase II: OXSM; elongation of very long chain fatty acids protein 6: ELOVL6 (101044283).
  Octanoyl-[acp] <=> Octanoic acid. Octanoyl-[acp] + H2O <=> Acyl-carrier protein + Octanoic acid (R08157, EC 3.1.2.21). Catalysed by medium-chain acyl-[acyl-carrier-protein] hydrolase: OLAH.
  Decanoyl-[acp] <=> Decanoic acid. Decanoyl-[acp] + H2O <=> Acyl-carrier protein + Decanoic acid (R08158, EC 3.1.2.21). Catalysed by medium-chain acyl-[acyl-carrier-protein] hydrolase: OLAH.
  Tetradecanoyl-[acp] <=> Tetradecanoic acid. Tetradecanoyl-[acp] + H2O <=> Acyl-carrier protein + Tetradecanoic acid (R08159, EC 3.1.2.14). Catalysed by fatty acid synthase, animal type: FASN.
  Hexadecanoyl-[acp] <=> Hexadecanoic acid. Hexadecanoyl-[acp] + H2O <=> Acyl-carrier protein + Hexadecanoic acid (R01706, EC 2.3.1.85). Catalysed by fatty acid synthase, animal type: FASN.
  Hexadecanoic acid <=> Palmitoyl-CoA. Palmitoyl-CoA + H2O <=> CoA + Hexadecanoic acid (R01274, EC 3.1.2.2, 3.1.2.22). Catalysed by acyl-coenzyme A thioesterase 1/2/4: ACOT4 (101029645); palmitoyl-protein thioesterase: PPT1 (101038156), PPT2 (101043430); acyl-coenzyme A thioesterase 7: ACOT7 (101032149).
  Palmitoyl-CoA + Retinol <=> CoA + Retinyl palmitate (R02367, EC 2.3.1.76). Catalysed by diacylglycerol O-acyltransferase 1: DGAT1; diacylglycerol O-acyltransferase 2-like protein 4: AWAT2 (101035036).
  Links Retinyl palmitate and Hexadecanoic acid + Retinol. Retinyl palmitate + H2O <=> Retinol + Hexadecanoic acid (R02368, EC 3.1.1.-). Catalysed by patatin-like phospholipase domain-containing protein 4: PNPLA4 (101053359).
  Retinol <=> Retinal. Retinol + NAD+ <=> Retinal + NADH + H+ (R02124, EC 1.1.1.1, 1.1.1.105). Catalysed by S-(hydroxymethyl)glutathione dehydrogenase / alcohol dehydrogenase: ADH5 (101042901); retinol dehydrogenase / 3alpha-hydroxysteroid dehydrogenase: DHRS9; retinol dehydrogenase 16: RDH16 (101027950); 17beta-estradiol 17-dehydrogenase / all-trans-retinol dehydrogenase (NAD+) / 3alpha(17beta)-hydroxysteroid dehydrogenase (NAD+): HSD17B6; alcohol dehydrogenase 1/7: ADH7 (101039480), 101040034, 101040360, 101040678, 101041004; alcohol dehydrogenase 4: ADH4 (101042278); all-trans-retinol dehydrogenase (NAD+): 101038570; dehydrogenase/reductase SDR family member 7C: DHRS7C (101032314).
  Retinal <=> beta-Carotene. beta-Carotene + Oxygen <=> 2 Retinal (R00032, EC 1.13.11.63). Catalysed by beta-carotene 15,15'-dioxygenase: BCO1 (101032680).
  Retinal <=> Retinoate. Retinal + NAD+ + H2O <=> Retinoate + NADH + H+ (R02123, EC 1.2.1.36). Catalysed by retinal dehydrogenase: ALDH1A1 (101036566), ALDH1A2 (101040576), ALDH1A3 (101054138).
  Retinoate <=> all-trans-4-Hydroxyretinoic acid. Retinoate + [Reduced NADPH---hemoprotein reductase] + Oxygen <=> all-trans-4-Hydroxyretinoic acid + [Oxidized NADPH---hemoprotein reductase] + H2O (R08392, EC 1.14.14.1, 1.14.14.-). Catalysed by cytochrome P450 family 1 subfamily A1: 101038217; cytochrome P450 family 1 subfamily A2: 101037899; cytochrome P450 family 2 subfamily C: 101040831; cytochrome P450 family 2 subfamily S1: 101042151; cytochrome P450 family 2 subfamily W1: 101032611; cytochrome P450 family 26 subfamily A: 101048379; cytochrome P450 family 26 subfamily B: 101035734; cytochrome P450 family 26 subfamily C: 101048691; cytochrome P450 family 3 subfamily A4: 101037403; cytochrome P450 family 3 subfamily A5: 101037736; cytochrome P450 family 2 subfamily B6: 101041829; cytochrome P450 family 2 subfamily C8: 101041387; cytochrome P450 family 2 subfamily C18: 101042223.
  Retinal <=> Retinoate. Retinal + Oxygen + H2O <=> Retinoate + Hydrogen peroxide (R02125, EC 1.2.3.1). Catalysed by aldehyde oxidase: 101032494, 101033246, 101042764.
  Links Retinol and Retinyl ester. Acyl-CoA + Retinol <=> CoA + Retinyl ester (R02366, EC 2.3.1.76). Catalysed by diacylglycerol O-acyltransferase 1: DGAT1; diacylglycerol O-acyltransferase 2-like protein 4: AWAT2.
  Links Retinyl ester and 11-cis-Retinol. Retinyl ester + H2O <=> 11-cis-Retinol + Fatty acid (R08388, EC 3.1.1.64). Catalysed by retinoid isomerohydrolase / lutein isomerase: RPE65 (101044000).
  11-cis-Retinol <=> 11-cis-Retinyl palmitate. Palmitoyl-CoA + 11-cis-Retinol <=> CoA + 11-cis-Retinyl palmitate (R08381, EC 2.3.1.76). Catalysed by diacylglycerol O-acyltransferase 1: DGAT1.
  11-cis-Retinol <=> 11-cis-Retinyl palmitate. Palmitoylphosphatidylcholine + 11-cis-Retinol <=> 11-cis-Retinyl palmitate + 2-Acyl-sn-glycero-3-phosphocholine (R08389, EC 2.3.1.135). Catalysed by phosphatidylcholine-retinol O-acyltransferase: LRAT (101042985).
  Retinol <=> Retinal. Retinol + NADP+ <=> Retinal + NADPH + H+ (R08379, EC 1.1.1.300, 1.1.1.-). Catalysed by short-chain dehydrogenase/reductase 3: DHRS3 (101039627); dehydrogenase/reductase SDR family member 4: 101028676; retinol dehydrogenase 8: RDH8 (101053271); retinol dehydrogenase 10: RDH10 (101038315); retinol dehydrogenase 11: RDH11 (104649866); retinol dehydrogenase 12: RDH12 (101033448); retinol dehydrogenase 13: RDH13 (101045253).
  Links Retinol and Retinyl ester. Phosphatidylcholine + Retinol <=> 2-Acyl-sn-glycero-3-phosphocholine + Retinyl ester (R08387, EC 2.3.1.135). Catalysed by phosphatidylcholine-retinol O-acyltransferase: LRAT.
  CoA <=> Acyl-carrier protein. CoA + Apo-[acyl-carrier protein] <=> Adenosine 3',5'-bisphosphate + Acyl-carrier protein (R01625, EC 2.7.8.-). Catalysed by 4'-phosphopantetheinyl transferase: AASDHPPT (101046068).
  Pantetheine 4'-phosphate <=> Dephospho-CoA. Dephospho-CoA + H2O <=> Pantetheine 4'-phosphate + AMP (R03036, EC 3.6.1.9). Catalysed by ectonucleotide pyrophosphatase/phosphodiesterase family member 1/3: ENPP1 (101030013), ENPP3 (101038670).
  Acetyl-CoA <=> Malonyl-CoA. Malonyl-CoA <=> Acetyl-CoA + CO2 (R00233, EC 4.1.1.9). Catalysed by malonyl-CoA decarboxylase: MLYCD (104650560).
  Malonyl-CoA <=> Very-long-chain 3-oxoacyl-CoA. Very-long-chain acyl-CoA + Malonyl-CoA <=> Very-long-chain 3-oxoacyl-CoA + CO2 + CoA (R10825, EC 2.3.1.199). Catalysed by elongation of very long chain fatty acids protein 6: ELOVL6; elongation of very long chain fatty acids protein 2: ELOVL2 (101041837); elongation of very long chain fatty acids protein 5: ELOVL5 (101047560); elongation of very long chain fatty acids protein 1: ELOVL1 (101044551); elongation of very long chain fatty acids protein 3: ELOVL3 (101046575); elongation of very long chain fatty acids protein 4: ELOVL4 (101034271); elongation of very long chain fatty acids protein 7: ELOVL7 (101048081).
  Acetoacetyl-CoA <=> Acetoacetate. Succinyl-CoA + Acetoacetate <=> Succinate + Acetoacetyl-CoA (R00410, EC 2.8.3.5). Catalysed by 3-oxoacid CoA-transferase: OXCT2 (101040167), OXCT1 (101054248).
  Acetoacetyl-CoA <=> Acetoacetate. ATP + Acetoacetate + CoA <=> AMP + Diphosphate + Acetoacetyl-CoA (R01357, EC 6.2.1.16). Catalysed by acetoacetyl-CoA synthetase: AACS (101035827).
  Cholesterol <=> Cholesterol sulfate. Cholesterol + Sulfate <=> Cholesterol sulfate + H2O (R08941, EC 3.1.6.2). Catalysed by steryl-sulfatase: STS (101051637).
  Cholesterol <=> Cholesterol sulfate. Cholesterol + 3'-Phosphoadenylyl sulfate <=> Cholesterol sulfate + Adenosine 3',5'-bisphosphate (R08977, EC 2.8.2.2). Catalysed by alcohol sulfotransferase: SULT2B1 (101043923).
  3alpha,7alpha-Dihydroxy-5beta-cholestane <=> 3alpha,7alpha,12alpha-Trihydroxy-5beta-cholestane. 3alpha,7alpha-Dihydroxy-5beta-cholestane + [Reduced NADPH---hemoprotein reductase] + Oxygen <=> 3alpha,7alpha,12alpha-Trihydroxy-5beta-cholestane + [Oxidized NADPH---hemoprotein reductase] + H2O (R07204, EC 1.14.14.139). Catalysed by sterol 12-alpha-hydroxylase: 101037790.
  Chenodeoxycholoyl-CoA <=> Chenodeoxycholate. Chenodeoxycholoyl-CoA + AMP + Diphosphate <=> Chenodeoxycholate + CoA + ATP (R08743, EC 6.2.1.7). Catalysed by solute carrier family 27 (fatty acid transporter), member 5: SLC27A5.
  Episterol <=> 5,7,24(28)-Ergostatrienol. Episterol + 2 Ferrocytochrome b5 + Oxygen + 2 H+ <=> 5,7,24(28)-Ergostatrienol + 2 Ferricytochrome b5 + 2 H2O (R07505). Catalysed by Delta7-sterol 5-desaturase: SC5D.
  24-Methylenecholesterol <=> 24-epi-Campesterol. 24-Methylenecholesterol + NADPH + H+ <=> 24-epi-Campesterol + NADP+ (R11096, EC 1.3.1.-). Catalysed by Delta24-sterol reductase: DHCR24.
  beta-Alanine <=> beta-Alanyl-L-lysine. ATP + L-Lysine + beta-Alanine <=> ADP + Orthophosphate + beta-Alanyl-L-lysine (R00910, EC 6.3.2.11). Catalysed by carnosine synthase: CARNS1 (101048183).
  beta-Alanine <=> Carnosine. ATP + L-Histidine + beta-Alanine <=> ADP + Orthophosphate + Carnosine (R01164, EC 6.3.2.11). Catalysed by carnosine synthase: CARNS1.
  Carnosine <=> beta-Alanyl-N(pi)-methyl-L-histidine. S-Adenosyl-L-methionine + Carnosine <=> S-Adenosyl-L-homocysteine + beta-Alanyl-N(pi)-methyl-L-histidine (R02144, EC 2.1.1.22). Catalysed by carnosine N-methyltransferase: 101039194.
  beta-Alanine <=> Carnosine. Carnosine + H2O <=> beta-Alanine + L-Histidine (R01166, EC 3.4.13.18, 3.4.13.20). Catalysed by beta-Ala-His dipeptidase: CNDP1 (101048509); cytosolic nonspecific dipeptidase: CNDP2 (101053821).
  beta-Alanine + N(pi)-Methyl-L-histidine <=> beta-Alanyl-N(pi)-methyl-L-histidine. ATP + N(pi)-Methyl-L-histidine + beta-Alanine <=> ADP + Orthophosphate + beta-Alanyl-N(pi)-methyl-L-histidine (R03286, EC 6.3.2.11). Catalysed by carnosine synthase: CARNS1.
  beta-Alanine + N(pi)-Methyl-L-histidine <=> beta-Alanyl-N(pi)-methyl-L-histidine. beta-Alanyl-N(pi)-methyl-L-histidine + H2O <=> beta-Alanine + N(pi)-Methyl-L-histidine (R03288, EC 3.4.13.20). Catalysed by beta-Ala-His dipeptidase: CNDP1.
  3-Oxopropanoate <=> beta-Alanine. beta-Alanine + 2-Oxoglutarate <=> 3-Oxopropanoate + L-Glutamate (R00908, EC 2.6.1.19). Catalysed by 4-aminobutyrate aminotransferase / (S)-3-amino-2-methylpropionate transaminase: ABAT.
  Propanoyl-CoA <=> (S)-Methylmalonyl-CoA. (S)-Methylmalonyl-CoA <=> Propanoyl-CoA + CO2 (R00923, EC 4.1.1.-). Catalysed by ethylmalonyl-CoA/methylmalonyl-CoA decarboxylase: ECHDC1 (101054287).
  Methylmalonate <=> (R)-Methylmalonyl-CoA. Methylmalonate + CoA + ATP <=> (R)-Methylmalonyl-CoA + AMP + Diphosphate (R03383, EC 6.2.1.-). Catalysed by malonyl-CoA/methylmalonyl-CoA synthetase: ACSF3 (101045750).
  Propanoyl-CoA <=> 2-Methylacetoacetyl-CoA. Propanoyl-CoA + Acetyl-CoA <=> CoA + 2-Methylacetoacetyl-CoA (R00927, EC 2.3.1.16). Catalysed by acetyl-CoA acyltransferase 2: ACAA2; acetyl-CoA acyltransferase: HADHB; acetyl-CoA acyltransferase 1: ACAA1.
  Propanoyl-CoA <=> Enzyme N6-(S-propyldihydrolipoyl)lysine. Propanoyl-CoA + Enzyme N6-(dihydrolipoyl)lysine <=> CoA + Enzyme N6-(S-propyldihydrolipoyl)lysine (R10998, EC 2.3.1.168). Catalysed by 2-oxoisovalerate dehydrogenase E2 component (dihydrolipoyl transacylase): DBT.
  2,5-Dichloro-4-oxohex-2-enedioate <=> 2,5-Dichloro-carboxymethylenebut-2-en-4-olide. 2,5-Dichloro-carboxymethylenebut-2-en-4-olide + H2O <=> 2,5-Dichloro-4-oxohex-2-enedioate (R06835, EC 3.1.1.45). Catalysed by carboxymethylenebutenolidase: CMBL (101039819).
  L-Glutamate <=> L-Glutamine. L-Glutamine + H2O <=> L-Glutamate + Ammonia (R00256, EC 3.5.1.2, 6.3.5.5). Catalysed by glutaminase: GLS2 (101036154), GLS (101044145); carbamoyl-phosphate synthase / aspartate carbamoyltransferase / dihydroorotase: CAD.
  2-Oxoglutaramate <=> 2-Oxoglutarate. 2-Oxoglutaramate + H2O <=> 2-Oxoglutarate + Ammonia (R00269, EC 3.5.1.3). Catalysed by omega-amidase: NIT2 (101031660).
  L-Glutamate <=> (S)-1-Pyrroline-5-carboxylate. (S)-1-Pyrroline-5-carboxylate + NAD+ + 2 H2O <=> L-Glutamate + NADH + H+ (R00707, EC 1.2.1.88). Catalysed by 1-pyrroline-5-carboxylate dehydrogenase: ALDH4A1.
  2-Oxoglutarate <=> L-Glutamate. L-Glutamate + NAD+ + H2O <=> 2-Oxoglutarate + Ammonia + NADH + H+ (R00243, EC 1.4.1.3). Catalysed by glutamate dehydrogenase (NAD(P)+): GLUD1, 101033096.
  Glycine + 2-Oxoglutarate <=> Glyoxylate + L-Glutamate. Glycine + H2O + Oxygen <=> Glyoxylate + Ammonia + Hydrogen peroxide (R00366, EC 1.4.3.3). Catalysed by D-amino-acid oxidase: DAO (101033399).
  Glyoxylate <=> Glycolate. Glycolate + NADP+ <=> Glyoxylate + NADPH + H+ (R00465, EC 1.1.1.79). Catalysed by glyoxylate/hydroxypyruvate reductase: GRHPR.
  Glyoxylate <=> (4R)-4-Hydroxy-2-oxoglutarate. (4R)-4-Hydroxy-2-oxoglutarate <=> Pyruvate + Glyoxylate (R00471, EC 4.1.3.16). Catalysed by 4-hydroxy-2-oxoglutarate aldolase: HOGA1 (104650492).
